One subsystem of Shewanella_halifaxensis_HAW-EB4_SEED_model (yw595/SEED), a genome-scale metabolic model of Shewanella halifaxensis: 13 reactions and 12 genes.

reaction | equation | compartment | EC | gene rule | PMID
S-Adenosyl-L-methionine:uroporphyrin-III C-methyltransferase | 2 H+ + Siroheme <=> Sirohydrochlorin + Fe2+ | cytosol | 4.99.1.4 | (peg.1550) or (peg.3501) | -
S-Adenosyl-L-methionine:uroporphyrin-III C-methyltransferase | NAD + Precorrin 2 <=> NADH + H+ + Sirohydrochlorin | cytosol | 1.3.1.76 | (peg.1550) or (peg.3501) | -
Protoporphyrin ferro-lyase | Protoporphyrin + Fe2+ <=> Heme + 2 H+ | cytosol | 4.99.1.1 | (peg.1168) or (peg.1589) | -
L-glutamate-semialdehyde: NADP+ | NADPH + H+ + L-Glutamyl-tRNA-Glu <=> NADP + L-Glutamate1-semialdehyde + tRNA-Glu | cytosol | 1.2.1.70 | peg.3183 | -
(S)-4-Amino-5-oxopentanoate 4,5-aminomutase | 5-Aminolevulinate <=> L-Glutamate1-semialdehyde | cytosol | 5.4.3.8 | peg.1019 | -
5-Aminolevulinate hydro-lyase(adding 5-aminolevulinate and | 2 5-Aminolevulinate => 2 H2O + H+ + Porphobilinogen | cytosol | 4.2.1.24 | peg.3852 | -
Porphobilinogen ammonia-lyase (polymerizing) | H2O + 4 Porphobilinogen => 4 NH3 + Hydroxymethylbilane | cytosol | 4.3.1.8 | peg.3881 | -
Hydroxymethylbilane hydro-lyase(cyclizing) | Hydroxymethylbilane <=> H2O + UroporphyrinogenIII | cytosol | 4.2.1.75 | peg.3882 | -
Uroporphyrinogen-III carboxy-lyase | 4 H+ + UroporphyrinogenIII <=> 4 CO2 + CoproporphyrinogenIII | cytosol | 4.1.1.37 | peg.483 | -
Coproporphyrinogen:oxygen oxidoreductase(decarboxylating) | O2 + 2 H+ + CoproporphyrinogenIII <=> 2 H2O + 2 CO2 + ProtoporphyrinogenIX | cytosol | 1.3.3.3 | peg.34 | -
coproporphyrinogen-III:S-adenosyl-L-methionine | 2 S-Adenosyl-L-methionine + CoproporphyrinogenIII <=> 2 CO2 + 2 L-Methionine + ProtoporphyrinogenIX + 2 5'-Deoxyadenosine | cytosol | 1.3.99.22 | peg.4190 | -
S-Adenosyl-L-methionine:uroporphyrin-III C-methyltransferase | 2 S-Adenosyl-L-methionine + UroporphyrinogenIII <=> 2 S-Adenosyl-homocysteine + 2 H+ + Precorrin 2 | cytosol | 2.1.1.107 | peg.3501 | -
Uroporphyrinogen I carboxy-lyase | 4 H+ + UroporphyrinogenI <=> 4 CO2 + CoproporphyrinogenI | cytosol | 4.1.1.37 | peg.483 | -

Genes: peg.1550, peg.3501, peg.483, peg.3881, peg.3183, peg.1168, peg.1589, peg.3852, peg.3882, peg.34, peg.4190, peg.1019

Subsystem: Heme and Siroheme Biosynthesis